# Fatty acid biosynthesis - Rhodococcus sp. DK17
KEGG pathway rhdk00061
Organism: Rhodococcus sp. DK17 (Prokaryotes > Bacteria > Actinomycetota > Rhodococcus)
Projected from a reference pathway through KEGG orthologs, so not all of it need apply to this organism.
Only part of this genome's gene assignments is listed here.
Class: Metabolism > Lipid metabolism

Fatty acid biosynthesis, elongation (module M00083, complete in this genome)
1. Acetyl-[acyl-carrier protein] + Malonyl-[acyl-carrier protein] => Acetoacetyl-[acp]. Acetyl-[acyl-carrier protein] + Malonyl-[acyl-carrier protein] <=> Acetoacetyl-[acp] + CO2 + Acyl-carrier protein (R04355, EC 2.3.1.-). Catalysed by fatty acid synthase, bacteria type: PST05_07305.
2. Acetoacetyl-[acp] <=> (3R)-3-Hydroxybutanoyl-[acyl-carrier protein]. (3R)-3-Hydroxybutanoyl-[acyl-carrier protein] + NADP+ <=> Acetoacetyl-[acp] + NADPH + H+ (R04533, EC 2.3.1.-). Catalysed by fatty acid synthase, bacteria type: PST05_07305.
3. (3R)-3-Hydroxybutanoyl-[acyl-carrier protein] <=> But-2-enoyl-[acyl-carrier protein]. (3R)-3-Hydroxybutanoyl-[acyl-carrier protein] <=> But-2-enoyl-[acyl-carrier protein] + H2O (R04428, EC 2.3.1.-). Catalysed by fatty acid synthase, bacteria type: PST05_07305.
4. But-2-enoyl-[acyl-carrier protein] <=> Butyryl-[acp]. Butyryl-[acp] + NAD+ <=> But-2-enoyl-[acyl-carrier protein] + NADH + H+ (R04429, EC 2.3.1.-). Catalysed by fatty acid synthase, bacteria type: PST05_07305.
5. Butyryl-[acp] + Malonyl-[acyl-carrier protein] => 3-Oxohexanoyl-[acp]. Butyryl-[acp] + Malonyl-[acyl-carrier protein] <=> 3-Oxohexanoyl-[acp] + CO2 + Acyl-carrier protein (R04952, EC 2.3.1.-). Catalysed by fatty acid synthase, bacteria type: PST05_07305.
6. 3-Oxohexanoyl-[acp] <=> (3R)-3-Hydroxyhexanoyl-[acyl-carrier protein]. (3R)-3-Hydroxyhexanoyl-[acyl-carrier protein] + NADP+ <=> 3-Oxohexanoyl-[acp] + NADPH + H+ (R04953, EC 2.3.1.-). Catalysed by fatty acid synthase, bacteria type: PST05_07305.
7. (3R)-3-Hydroxyhexanoyl-[acyl-carrier protein] <=> trans-Hex-2-enoyl-[acp]. (3R)-3-Hydroxyhexanoyl-[acyl-carrier protein] <=> trans-Hex-2-enoyl-[acp] + H2O (R04954, EC 2.3.1.-). Catalysed by fatty acid synthase, bacteria type: PST05_07305.
8. trans-Hex-2-enoyl-[acp] <=> Hexanoyl-[acp]. Hexanoyl-[acp] + NAD+ <=> trans-Hex-2-enoyl-[acp] + NADH + H+ (R04955, EC 2.3.1.-). Catalysed by fatty acid synthase, bacteria type: PST05_07305.
9. Hexanoyl-[acp] + Malonyl-[acyl-carrier protein] => 3-Oxooctanoyl-[acp]. Hexanoyl-[acp] + Malonyl-[acyl-carrier protein] <=> 3-Oxooctanoyl-[acp] + CO2 + Acyl-carrier protein (R04957, EC 2.3.1.-). Catalysed by fatty acid synthase, bacteria type: PST05_07305.
10. 3-Oxooctanoyl-[acp] <=> (3R)-3-Hydroxyoctanoyl-[acyl-carrier protein]. (3R)-3-Hydroxyoctanoyl-[acyl-carrier protein] + NADP+ <=> 3-Oxooctanoyl-[acp] + NADPH + H+ (R04536, EC 2.3.1.-). Catalysed by fatty acid synthase, bacteria type: PST05_07305.
11. (3R)-3-Hydroxyoctanoyl-[acyl-carrier protein] <=> trans-Oct-2-enoyl-[acp]. (3R)-3-Hydroxyoctanoyl-[acyl-carrier protein] <=> trans-Oct-2-enoyl-[acp] + H2O (R04537, EC 2.3.1.-). Catalysed by fatty acid synthase, bacteria type: PST05_07305.
12. trans-Oct-2-enoyl-[acp] <=> Octanoyl-[acp]. Octanoyl-[acp] + NAD+ <=> trans-Oct-2-enoyl-[acp] + NADH + H+ (R04958, EC 2.3.1.-). Catalysed by fatty acid synthase, bacteria type: PST05_07305.
13. Octanoyl-[acp] + Malonyl-[acyl-carrier protein] => 3-Oxodecanoyl-[acp]. Octanoyl-[acp] + Malonyl-[acyl-carrier protein] <=> 3-Oxodecanoyl-[acp] + CO2 + Acyl-carrier protein (R04960, EC 2.3.1.-). Catalysed by fatty acid synthase, bacteria type: PST05_07305.
14. 3-Oxodecanoyl-[acp] <=> (3R)-3-Hydroxydecanoyl-[acyl-carrier protein]. (3R)-3-Hydroxydecanoyl-[acyl-carrier protein] + NADP+ <=> 3-Oxodecanoyl-[acp] + NADPH (R04534, EC 2.3.1.-). Catalysed by fatty acid synthase, bacteria type: PST05_07305.
15. (3R)-3-Hydroxydecanoyl-[acyl-carrier protein] <=> trans-Dec-2-enoyl-[acp]. (3R)-3-Hydroxydecanoyl-[acyl-carrier protein] <=> trans-Dec-2-enoyl-[acp] + H2O (R04535, EC 2.3.1.-). Catalysed by fatty acid synthase, bacteria type: PST05_07305.
16. trans-Dec-2-enoyl-[acp] <=> Decanoyl-[acp]. Decanoyl-[acp] + NAD+ <=> trans-Dec-2-enoyl-[acp] + NADH + H+ (R04961, EC 2.3.1.-). Catalysed by fatty acid synthase, bacteria type: PST05_07305.
17. Decanoyl-[acp] + Malonyl-[acyl-carrier protein] => 3-Oxododecanoyl-[acp]. Decanoyl-[acp] + Malonyl-[acyl-carrier protein] <=> 3-Oxododecanoyl-[acp] + CO2 + Acyl-carrier protein (R04963, EC 2.3.1.-). Catalysed by fatty acid synthase, bacteria type: PST05_07305.
18. 3-Oxododecanoyl-[acp] <=> (3R)-3-Hydroxydodecanoyl-[acyl-carrier protein]. (3R)-3-Hydroxydodecanoyl-[acyl-carrier protein] + NADP+ <=> 3-Oxododecanoyl-[acp] + NADPH + H+ (R04964, EC 2.3.1.-). Catalysed by fatty acid synthase, bacteria type: PST05_07305.
19. (3R)-3-Hydroxydodecanoyl-[acyl-carrier protein] <=> trans-Dodec-2-enoyl-[acp]. (3R)-3-Hydroxydodecanoyl-[acyl-carrier protein] <=> trans-Dodec-2-enoyl-[acp] + H2O (R04965, EC 2.3.1.-). Catalysed by fatty acid synthase, bacteria type: PST05_07305.
20. trans-Dodec-2-enoyl-[acp] <=> Dodecanoyl-[acyl-carrier protein]. Dodecanoyl-[acyl-carrier protein] + NAD+ <=> trans-Dodec-2-enoyl-[acp] + NADH + H+ (R04724, EC 2.3.1.-). Catalysed by fatty acid synthase, bacteria type: PST05_07305.
21. Dodecanoyl-[acyl-carrier protein] + Malonyl-[acyl-carrier protein] => 3-Oxotetradecanoyl-[acp]. Dodecanoyl-[acyl-carrier protein] + Malonyl-[acyl-carrier protein] <=> 3-Oxotetradecanoyl-[acp] + CO2 + Acyl-carrier protein (R04726, EC 2.3.1.-). Catalysed by fatty acid synthase, bacteria type: PST05_07305.
22. 3-Oxotetradecanoyl-[acp] <=> (3R)-3-Hydroxytetradecanoyl-[acyl-carrier protein]. (3R)-3-Hydroxytetradecanoyl-[acyl-carrier protein] + NADP+ <=> 3-Oxotetradecanoyl-[acp] + NADPH + H+ (R04566, EC 2.3.1.-). Catalysed by fatty acid synthase, bacteria type: PST05_07305.
23. (3R)-3-Hydroxytetradecanoyl-[acyl-carrier protein] <=> trans-Tetradec-2-enoyl-[acp]. (3R)-3-Hydroxytetradecanoyl-[acyl-carrier protein] <=> trans-Tetradec-2-enoyl-[acp] + H2O (R04568, EC 2.3.1.-). Catalysed by fatty acid synthase, bacteria type: PST05_07305.
24. trans-Tetradec-2-enoyl-[acp] <=> Tetradecanoyl-[acp]. Tetradecanoyl-[acp] + NAD+ <=> trans-Tetradec-2-enoyl-[acp] + NADH + H+ (R04966, EC 2.3.1.-). Catalysed by fatty acid synthase, bacteria type: PST05_07305.
25. Tetradecanoyl-[acp] + Malonyl-[acyl-carrier protein] => 3-Oxohexadecanoyl-[acp]. Tetradecanoyl-[acp] + Malonyl-[acyl-carrier protein] <=> 3-Oxohexadecanoyl-[acp] + CO2 + Acyl-carrier protein (R04968, EC 2.3.1.-). Catalysed by fatty acid synthase, bacteria type: PST05_07305.
26. 3-Oxohexadecanoyl-[acp] <=> (3R)-3-Hydroxypalmitoyl-[acyl-carrier protein]. (3R)-3-Hydroxypalmitoyl-[acyl-carrier protein] + NADP+ <=> 3-Oxohexadecanoyl-[acp] + NADPH + H+ (R04543, EC 2.3.1.-). Catalysed by fatty acid synthase, bacteria type: PST05_07305.
27. (3R)-3-Hydroxypalmitoyl-[acyl-carrier protein] <=> trans-Hexadec-2-enoyl-[acp]. (3R)-3-Hydroxypalmitoyl-[acyl-carrier protein] <=> trans-Hexadec-2-enoyl-[acp] + H2O (R04544, EC 2.3.1.-). Catalysed by fatty acid synthase, bacteria type: PST05_07305.
28. trans-Hexadec-2-enoyl-[acp] <=> Hexadecanoyl-[acp]. Hexadecanoyl-[acp] + NAD+ <=> trans-Hexadec-2-enoyl-[acp] + NADH + H+ (R04969, EC 2.3.1.-). Catalysed by fatty acid synthase, bacteria type: PST05_07305.

Fatty acid biosynthesis, initiation (module M00082, partly present)
1. Acetyl-CoA <=> Malonyl-CoA. Reaction R00742.
2. Malonyl-CoA => Malonyl-[acyl-carrier protein]. Malonyl-CoA + Acyl-carrier protein <=> CoA + Malonyl-[acyl-carrier protein] (R01626, EC 2.3.1.-). Catalysed by fatty acid synthase, bacteria type: PST05_07305.
3. From the substrate of step 1: Acetyl-CoA => Acetyl-[acyl-carrier protein]. Acetyl-CoA + Acyl-carrier protein <=> CoA + Acetyl-[acyl-carrier protein] (R01624, EC 2.3.1.-). Catalysed by fatty acid synthase, bacteria type: PST05_07305.
4. Acetyl-[acyl-carrier protein] + Malonyl-[acyl-carrier protein] => Acetoacetyl-[acp]. Reaction R04355 (PST05_07305), as in step 1 of module M00083.

Further reactions
* Hexadecanoic acid => Palmitoyl-CoA. ATP + Hexadecanoic acid + CoA <=> AMP + Palmitoyl-CoA + Diphosphate (R01280, EC 6.2.1.3). Catalysed by long-chain-fatty-acid---CoA ligase: PST05_07835, PST05_09675, PST05_19245.
* Hexadecanoyl-[acp] + Malonyl-[acyl-carrier protein] => 3-Oxostearoyl-[acp]. Hexadecanoyl-[acp] + Malonyl-[acyl-carrier protein] <=> 3-Oxostearoyl-[acp] + Acyl-carrier protein + CO2 (R07762, EC 2.3.1.-). Catalysed by fatty acid synthase, bacteria type: PST05_07305.
* 3-Oxostearoyl-[acp] <=> (3R)-3-Hydroxyoctadecanoyl-[acyl-carrier protein]. 3-Oxostearoyl-[acp] + NADPH + H+ <=> (3R)-3-Hydroxyoctadecanoyl-[acyl-carrier protein] + NADP+ (R07763, EC 2.3.1.-). Catalysed by fatty acid synthase, bacteria type: PST05_07305.
* (3R)-3-Hydroxyoctadecanoyl-[acyl-carrier protein] <=> (2E)-Octadecenoyl-[acp]. (3R)-3-Hydroxyoctadecanoyl-[acyl-carrier protein] <=> (2E)-Octadecenoyl-[acp] + H2O (R07764, EC 2.3.1.-). Catalysed by fatty acid synthase, bacteria type: PST05_07305.
* (2E)-Octadecenoyl-[acp] <=> Octadecanoyl-[acyl-carrier protein]. (2E)-Octadecenoyl-[acp] + NADH + H+ <=> Octadecanoyl-[acyl-carrier protein] + NAD+ (R07765, EC 2.3.1.-). Catalysed by fatty acid synthase, bacteria type: PST05_07305.
* Hexadecanoyl-[acp] => Palmitoyl-CoA. Hexadecanoyl-[acp] + CoA <=> Palmitoyl-CoA + Acyl-carrier protein (R10700, EC 2.3.1.-). Catalysed by fatty acid synthase, bacteria type: PST05_07305.
* Long-chain fatty acid => Long-chain acyl-CoA. ATP + Long-chain fatty acid + CoA <=> AMP + Diphosphate + Long-chain acyl-CoA (R00390, EC 6.2.1.3). Catalysed by long-chain-fatty-acid---CoA ligase: PST05_07835, PST05_09675, PST05_19245.
* Malonyl-CoA + Acetyl-CoA => Long-chain acyl-CoA. Acetyl-CoA + n Malonyl-CoA + n NADPH + n NADH + 2n H+ <=> Long-chain acyl-CoA + n CoA + n CO2 + n NADP+ + n NAD+ + n H2O (R12328, EC 2.3.1.-). Catalysed by fatty acid synthase, bacteria type: PST05_07305.

Modules complete in this genome
* beta-Oxidation, acyl-CoA synthesis (M00086)
* Fatty acid biosynthesis, elongation (M00083)
